One subsystem of 44275.5 (emmamglass/PATHGENN), a genome-scale metabolic model of Leptospira interrogans serovar Copenhageni: 28 reactions and 32 genes.
The model file names no subsystems; reactions are grouped by the subsystem or pathway that their identifiers have in BiGG, VMH, KEGG or MetaCyc, so a group may be only a fragment of its pathway.
The model names genes by KEGG entries, such as pbas:SMSP2_01647. These are probably homologs, not this organism's own genes.

reaction | equation | compartment | EC | gene rule | PMID
Homoserine O-Succinyltransferase | Succinyl-CoA + L-Homoserine → CoA + O-Succinyl-L-homoserine | cytosol | 2.3.1.46 | pbas:SMSP2_01647 or lil:LA_2061 | -
METBALT-RXN | H2O + O-Succinyl-L-homoserine → NH3 + Succinate + H+ + 2-Oxobutyrate | cytosol | 2.5.1.48, 4.3.1.- | lic:LIC_10101 | -
O-Succinylhomoserine (Thiol)-Lyase | L-Cysteine + O-Succinyl-L-homoserine → (2R)-2-azaniumyl-4-{[(2R)-2-azaniumyl-2-carboxylatoethyl]sulfanyl}butanoate + Succinate + H+ | cytosol | 2.5.1.48, 4.2.99.9 | lic:LIC_10101 | -
Acetyl-CoA:L-homoserine O-acetyltransferase | Acetyl-CoA + L-Homoserine → O-Acetyl-L-homoserine + CoA | cytosol | 2.3.1.31 | pbas:SMSP2_01647 or lil:LA_2061 | -
O-Acetyl-L-Homoserine Succinate-Lyase (Adding Cysteine) | L-Cysteine + O-Acetyl-L-homoserine → Acetate + H+ + Cystathionine | cytosol | 2.5.1.48 | lic:LIC_10101 | -
O-Acetyl-L-Homoserine:Hydrogen Sulfide S-(3-Amino-3-Carboxypropyl)Transferase | H2S + O-Acetyl-L-homoserine → Acetate + Homocysteine | cytosol | 2.5.1.49, 4.2.99.10 | lic:LIC_11852 | -
5-Methyltetrahydrofolate:L-homocysteine S-methyltransferase | Homocysteine + 5-Methyltetrahydrofolate ⇌ L-Methionine + Tetrahydrofolate | cytosol | 2.1.1.13 | lil:LB_108 | -
L-Methionine methanethiol-lyase (deaminating) | H2O + L-Methionine → MTTL + NH3 + 2-Oxobutyrate | cytosol | 4.4.1.11 | cbi:CLJ_B0032 | -
Methionine Adenosyltransferase | H2O + ATP + L-Methionine → Phosphate + PPi + S-Adenosyl-L-methionine + H+ | cytosol | 2.5.1.6 | lil:LA_2633 | -
DNA (cytosine-5-)-methyltransferase | S-Adenosyl-L-methionine + DNA cytosine ⇌ S-Adenosyl-homocysteine + DNA 5-methylcytosine + H+ | cytosol | 2.1.1.37 | bhy:BHWA1_00699 | -
S-Adenosyl-L-homocysteine homocysteinylribohydrolase | H2O + S-Adenosyl-homocysteine ⇌ S-Ribosylhomocysteine + Adenine | cytosol | 3.2.2.9 | rce:RC1_0642 or chd:Calhy_1552 | -
5'-methylthioadenosine nucleosidase | 5-Methylthioadenosine + H2O ⇌ 5-Methylthio-D-ribose + Adenine | cytosol | 3.2.2.16, 3.2.2.9 | rce:RC1_0642 or chd:Calhy_1552 | -
S-Methyl-5'-Thioadenosine:Phosphate S-Methyl-5-Thio-Alpha-D-Ribosyl-Transferase | methylthioribose-1-phosphate + Adenine → Phosphate + 5-Methylthioadenosine | cytosol | 2.4.2.28 | thef:E1B22_09150 or lic:LIC_13399 | -
Putrescine Aminopropyltransferase | S-Adenosylmethioninamine + Putrescine ⇌ Spermidine + H+ + 5-Methylthioadenosine | cytosol | 2.5.1.16 | lil:LB_311 or lic:LIC_10437 | -
S-Adenosylmethioninamine:Spermidine 3-Aminopropyltransferase | Spermine + H+ + 5-Methylthioadenosine ⇌ Spermidine + S-Adenosylmethioninamine | cytosol | 2.5.1.16, 2.5.1.22 | lil:LB_311 or lic:LIC_10437 | -
ADENOSYLHOMOCYSTEINASE-RXN | H2O + S-Adenosyl-homocysteine ⇌ Adenosine + Homocysteine | cytosol | 3.3.1.1 | lil:LB_106 | -
Adenosylmethionine Decarboxylase | S-Adenosyl-L-methionine + H+ → CO2 + S-Adenosylmethioninamine | cytosol | 4.1.1.50 | dto:TOL2_C19140 or lil:LB_312a | -
3-Mercaptopyruvate:cyanide sulfurtransferase | Mercaptopyruvate + Sulfite ⇌ Pyruvate + H2S2O3 | cytosol | 2.8.1.2 | lil:LA_2947 | -
Serine Acetyltransferase | Acetyl-CoA + L-Serine ⇌ CoA + O-Acetyl-L-serine | cytosol | 2.3.1.30 | bsym:CIT39_05030 or lic:LIC_12184 or lil:LA_0062 | -
Cysteine Synthase | H2S + O-Acetyl-L-serine → Acetate + L-Cysteine | cytosol | 2.5.1.47, 2.5.1.65 | lic:LIC_12082 or lil:LA_2097 | -
CGT | L-Glutamate + Mercaptopyruvate ⇌ 2-Oxoglutarate + L-Cysteine | cytosol | 2.6.1.1, 2.6.1.3 | lic:LIC_11790 or kst:KSMBR1_2855 or pab:PAB1523 or pmut:DPM13_18890 | -
L-Cysteate:2-oxoglutarate aminotransferase | L-Cysteate + 2-Oxoglutarate ⇌ 3-Sulfopyruvate + L-Glutamate | cytosol | 2.6.1.1 | lic:LIC_11790 or kst:KSMBR1_2855 or pab:PAB1523 or pmut:DPM13_18890 | -
3-Sulfino-L-Alanine:2-Oxoglutarate Aminotransferase | 3-Sulfinoalanine + 2-Oxoglutarate ⇌ 3-Sulfinopyruvate + L-Glutamate | cytosol | 2.6.1.1 | lic:LIC_11790 or kst:KSMBR1_2855 or pab:PAB1523 or pmut:DPM13_18890 | -
(R)-2-hydroxyacid:NAD+ oxidoreductase | (2R)-3-Sulfolactate + NAD ⇌ NADH + H+ + 3-Sulfopyruvate | cytosol | 1.1.1.272, 1.1.1.337 | lil:LA_2139 | -
5-Methylthio-5-deoxy-D-ribose-1-phosphate ketol-isomerase | methylthioribose-1-phosphate ⇌ methylthioribulose-1-phosphate | cytosol | 5.3.1.23 | lic:LIC_11175 | -
S-Methyl-5-thio-D-ribulose-1-phosphate hydro-lyase | methylthioribulose-1-phosphate → 2,3-diketo5-methylthio-1-phosphopentane + H2O | cytosol | 4.2.1.109 | lic:LIC_20226 | -
5-(Methylthio)-2,3-Dioxopentyl-Phosphate Phosphohydrolase (Isomerizing) | H2O + 2,3-diketo5-methylthio-1-phosphopentane → Phosphate + 1,2-dihydroxy-3-keto-5-methylthiopentene | cytosol | 3.1.3.77 | lil:LA_0929 | -
1,2-Dihydroxy-5-(Methylthio)Pent-1-En-3-One:Oxygen Oxidoreductase | 1,2-dihydroxy-3-keto-5-methylthiopentene + O2 → 4-methylthio 2-oxobutyrate + Formate + 2 H+ | cytosol | 1.13.11.54 | lil:LB_293 | -

Subsystem: Cysteine and methionine metabolism